# Phospholipid Biosynthesis CL(15:0cycw5/15:0cycw5/16:1(9Z)/14:0) (SMP0121399, PW122707)

Organism: Pseudomonas aeruginosa
Category: Metabolite Pathway / Metabolic
Propagated by homology from SMP0001087

## Summary
Phospholipids are membrane components in P. aeruginosa. All phospholipids contain sn-glycerol-3-phosphate esterified with fatty acids at the sn-1 and sn-2 positions. The reaction starts from a glycerone phosphate (dihydroxyacetone phosphate) produced in glycolysis. The glycerone phosphate is transformed into an sn-glycerol 3-phosphate (glycerol 3 phosphate) by NADPH-driven glycerol-3-phosphate dehydrogenase. sn-Glycerol 3-phosphate is transformed to a 1-acyl-sn-glycerol 3-phosphate (lysophosphatidic acid). This can be achieved by an sn-glycerol-3-phosphate acyltransferase that interacts either with a long-chain acyl-CoA or with an acyl-[acp]. The 1-acyl-sn-glycerol 3-phosphate is transformed into a 1,2-diacyl-sn-glycerol 3-phosphate (phosphatidic acid) through a 1-acylglycerol-3-phosphate O-acyltransferase. This compound is then converted into a CPD-diacylglycerol through a CTP phosphatidate cytididyltransferase. CPD-diacylglycerol can be transformed either into an L-1-phosphatidylserine or an L-1-phosphatidylglycerol-phosphate through a phosphatidylserine synthase or a phosphatidylglycerophosphate synthase, respectively. The L-1-phosphatidylserine transforms into L-1-phosphatidylethanolamine through a phosphatidylserine decarboxylase. On the other hand, L-1-phosphatidylglycerol-phosphate gets transformed into an L-1-phosphatidyl-glycerol through a phosphatidylglycerophosphatase. These 2 products combine to produce a cardiolipin and an ethanolamine. The L-1 phosphatidyl-glycerol can also interact with cardiolipin synthase resulting in a glycerol and a cardiolipin.

## Reactions
1. Dihydroxyacetone phosphate + Hydrogen Ion + NADPH => NADP + Glycerol 3-phosphate; catalyst: glycerol-3-phosphate dehydrogenase (aerobic); EC 1.1.1.94
2. CDP-DG(16:1(9Z)/14:0) + Glycerol 3-phosphate => Cytidine monophosphate + PGP(16:1(9Z)/14:0) + Hydrogen Ion; EC 2.7.8.5
3. PGP(16:1(9Z)/14:0) + Water => PG(16:1(9Z)/14:0) + Phosphate; catalyst: phosphatidylglycerophosphatase
4. PG(16:1(9Z)/14:0) + PG(15:0cycw5/15:0cycw5) => Glycerol + CL(15:0cycw5/15:0cycw5/16:1(9Z)/14:0); catalyst: cardiolipin synthase (clsA); EC 2.7.8.-
5. Glycerol 3-phosphate + 9,10-Methylenetetradecanoyl-CoA => Coenzyme A + LPA(15:0cycw5/0:0); catalyst: Glycerol-3-phosphate acyltransferase (plsB)
6. LPA(15:0cycw5/0:0) + acyl-[acp] => a holo-[acyl-carrier protein] + PA(15:0cycw5/15:0cycw5); EC 2.3.1.51
7. Cytidine triphosphate + PA(15:0cycw5/15:0cycw5) + Hydrogen Ion => CDP-DG(15:0cycw5/15:0cycw5) + Pyrophosphate
8. L-Serine + CDP-DG(15:0cycw5/15:0cycw5) => Cytidine monophosphate + Hydrogen Ion + PS(15:0cycw5/15:0cycw5)
9. Hydrogen Ion + PS(15:0cycw5/15:0cycw5) => PE(15:0cycw5/15:0cycw5) + Carbon dioxide; catalyst: Phosphatidylserine decarboxylase proenzyme (psd)
10. PE(15:0cycw5/15:0cycw5) + PG(16:1(9Z)/14:0) => Ethanolamine + CL(15:0cycw5/15:0cycw5/16:1(9Z)/14:0)
11. LPA(15:0cycw5/0:0) + 9,10-Methylenetetradecanoyl-CoA => Coenzyme A + PA(15:0cycw5/15:0cycw5)
12. acyl-[acp] + Glycerol 3-phosphate => a holo-[acyl-carrier protein] + LPA(15:0cycw5/0:0); catalyst: Glycerol-3-phosphate acyltransferase (plsB); EC 2.3.1.15

## Linked pathways
Glycolysis and Pyruvate Dehydrogenase (SMP0000807) via Dihydroxyacetone phosphate

## Proteins
Cardiolipin synthase A (clsA, B7V5T6); acyl-[acp]; Phosphatidylserine decarboxylase proenzyme (psd, A6VD70); Glycerol-3-phosphate acyltransferase (plsB, B7V2U0)

## Metabolites
9,10-Methylenetetradecanoyl-CoA; CDP-DG(15:0cycw5/15:0cycw5); CDP-DG(16:1(9Z)/14:0); CL(15:0cycw5/15:0cycw5/16:1(9Z)/14:0); Carbon dioxide; Coenzyme A; Cytidine monophosphate; Cytidine triphosphate; Dihydroxyacetone phosphate; Ethanolamine; Glycerol; Glycerol 3-phosphate; Hydrogen Ion; L-Serine; LPA(15:0cycw5/0:0); NADP; NADPH; PA(15:0cycw5/15:0cycw5); PE(15:0cycw5/15:0cycw5); PG(15:0cycw5/15:0cycw5); PG(16:1(9Z)/14:0); PGP(16:1(9Z)/14:0); PS(15:0cycw5/15:0cycw5); Phosphate; Pyrophosphate; Water; a holo-[acyl-carrier protein]

## References
PMID 17038190, PMID 28767643, PMID 8654980, PMID 10984043, PMID 19047519